BiGGr 562_50948: Cell Envelope Biosynthesis
Organism: Escherichia coli (genome 562.50948)
54 reactions and 41 genes.
The model file names no subsystems; reactions are grouped by the subsystem or pathway that their identifiers have in BiGG, VMH, KEGG or MetaCyc, so a group may be only a fragment of its pathway.

- alpha-D-glucosamine 1-phosphate(1-) ⇌ alpha-D-glucosamine 6-phosphate(1-) in the cytosol. phosphoglucosamine mutase (EC 5.4.2.10), encoded by LGEPGJDI_00540.
- D-glutamate(1-) ⇌ L-glutamate(1-) in the cytosol. glutamate racemase (EC 5.1.1.3), encoded by LGEPGJDI_04317.
- acetyl-CoA(4-) + alpha-D-glucosamine 1-phosphate(1-) → N-acetyl-alpha-D-glucosamine 1-phosphate(2-) + coenzyme A(4-) + hydron in the cytosol. glucosamine-1-phosphate N-acetyltransferase (EC 2.3.1.157, 2.3.1.4), encoded by DOGFJJGP_01478.
- N-acetyl-alpha-D-glucosamine 1-phosphate(2-) + hydron + UTP(4-) → diphosphate(3-) + UDP-N-acetyl-alpha-D-glucosamine(2-) in the cytosol. UDP-N-acetylglucosamine diphosphorylase (EC 2.7.7.23), encoded by LGEPGJDI_04575.
- UDP-N-acetyl-alpha-D-glucosamine(2-) ⇌ UDP-N-acetyl-alpha-D-mannosamine(2-) in the cytosol. UDP-N-acetylglucosamine 2-epimerase (EC 5.1.3.14), encoded by LGEPGJDI_04523.
- H2O + 2 NAD(1-) + UDP-N-acetyl-alpha-D-mannosamine(2-) → 3 hydron + 2 NADH(2-) + UDP-N-acetyl-alpha-D-mannosaminouronate(3-) in the cytosol. UDP-N-acetyl-D-mannosamine oxidoreductase (EC 1.1.1.336), encoded by DOGFJJGP_04521.
- dTTP(4-) + D-glucopyranose 1-phosphate(2-) + hydron → dTDP-alpha-D-glucose(2-) + diphosphate(3-) in the cytosol. glucose-1-phosphate thymidylyltransferase (EC 2.7.7.24), encoded by LGEPGJDI_04520.
- dTDP-alpha-D-glucose(2-) → dTDP-4-dehydro-6-deoxy-alpha-D-glucose(2-) + H2O in the cytosol. dTDPglucose 4,6-dehydratase (EC 4.2.1.46), encoded by DOGFJJGP_01795 and DOGFJJGP_04520 and DOGFJJGP_01800.
- dTDP-4-dehydro-6-deoxy-alpha-D-glucose(2-) → dTDP-4-dehydro-beta-L-rhamnose(2-) in the cytosol. dTDP-4-dehydrorhamnose 3,5-epimerase (EC 5.1.3.13), encoded by GAP.
- dTDP-4-dehydro-beta-L-rhamnose(2-) + hydron + NADPH(4-) → dTDP-6-deoxy-beta-L-mannose(2-) + NADP(3-) in the cytosol. dTDP-4-dehydrorhamnose reductase (EC 1.1.1.133), encoded by GAP.
- hydron + NADPH(4-) + UDP-N-acetyl-3-O-(1-carboxylatovinyl)-alpha-D-glucosamine(3-) → NADP(3-) + UDP-N-acetyl-alpha-D-muramate(3-) in the cytosol. UDP-N-acetylenolpyruvoylglucosamine reductase (EC 1.3.1.98), encoded by LGEPGJDI_04312.
- L-alanine + ATP(4-) + UDP-N-acetyl-alpha-D-muramate(3-) → ADP(3-) + hydron + phosphate + UDP-N-acetylmuramoyl-L-alaninate(3-) in the cytosol. UDP-N-acetylmuramoyl-L-alanine synthetase (EC 6.3.2.8), encoded by LGEPGJDI_03774.
- 2 D-alanine + ATP(4-) ⇌ ADP(3-) + D-alanyl-D-alanine zwitterion + hydron + phosphate in the cytosol. D-alanine-D-alanine ligase (reversible) (EC 6.3.2.4), encoded by LGEPGJDI_03482 or LGEPGJDI_03773.
- D-alanyl-D-alanine zwitterion + ATP(4-) + UDP-N-acetyl-alpha-D-muramoyl-L-alanyl-D-gamma-glutamyl-meso-2,6-diaminoheptanedioate(4-) → ADP(3-) + hydron + phosphate + UDP-N-acetylmuramoyl-L-alanyl-gamma-D-glutamyl-meso-2,6-diaminopimeloyl-D-alanyl-D-alaninate(4-) in the cytosol. UDP-N-acetylmuramoyl-L-alanyl-D-glutamyl-meso-2,6-diaminopimeloyl-D-alanyl-D-alanine synthetase (EC 6.3.2.10), encoded by LGEPGJDI_03779.
- D-glucopyranose 1-phosphate(2-) + hydron + UTP(4-) → diphosphate(3-) + UDP-alpha-D-glucose(2-) in the cytosol. UTP-glucose-1-phosphate uridylyltransferase (irreversible) (EC 2.7.7.64, 2.7.7.9), encoded by DOGFJJGP_01779 and DOGFJJGP_03313 and DOGFJJGP_02603.
- H2O + 2 NAD(1-) + UDP-alpha-D-glucose(2-) → 3 hydron + 2 NADH(2-) + UDP-alpha-D-glucuronate(3-) in the cytosol. UDPglucose 6-dehydrogenase (EC 1.1.1.22), encoded by DOGFJJGP_01799.
- GDP-4-dehydro-6-deoxy-alpha-D-mannose(2-) + hydron + NADPH(4-) → GDP-beta-L-fucose(2-) + NADP(3-) in the cytosol. GDP-4-oxo-L-fucose reductase (EC 1.1.1.271), encoded by GAP.
- GDP(3-) + hydron + alpha-D-mannose 1-phosphate(2-) → GDP-alpha-D-mannose(2-) + phosphate in the cytosol. mannose-1-phosphate guanylyltransferase (GDP) (EC 2.7.7.22), encoded by GAP.
- GDP-alpha-D-mannose(2-) + H2O → guanosine 5'-monophosphate(2-) + 2 hydron + alpha-D-mannose 1-phosphate(2-) in the cytosol. GDP-mannose phyrophosphatase (EC 3.6.1.-, 3.6.1.21), encoded by LGEPGJDI_01328.
- GDP-alpha-D-mannose(2-) + H2O → GDP(3-) + hydron + D-mannopyranose in the cytosol. GDP-mannose mannosyl hydrolase, encoded by GAP.
- ditrans,polycis-undecaprenyl phosphate(2-) + UDP-alpha-D-glucose(2-) ⇌ alpha-D-glucosyl ditrans,polycis-undecaprenyl diphosphate(2-) + uridine 5'-monophosphate(2-) in the cytosol. undecaprenyl-phosphate glucose phosphotransferase, encoded by DOGFJJGP_01786.
- ditrans,polycis-undecaprenyl phosphate(2-) + UDP-N-acetylmuramoyl-L-alanyl-gamma-D-glutamyl-meso-2,6-diaminopimeloyl-D-alanyl-D-alaninate(4-) → undecaprenyldiphospho-N-acetylmuramoyl-L-alanyl-D-gamma-glutamyl-meso-2,6-diaminopimeloyl-D-alanyl-D-alanine(4-) + uridine 5'-monophosphate(2-) in the cytosol. phospho-N-acetylmuramoyl-pentapeptide-transferase (meso-2,6-diaminopimelate) (EC 2.7.8.13), encoded by LGEPGJDI_03778.
- UDP-N-acetyl-alpha-D-glucosamine(2-) + undecaprenyldiphospho-N-acetylmuramoyl-L-alanyl-D-gamma-glutamyl-meso-2,6-diaminopimeloyl-D-alanyl-D-alanine(4-) → hydron + undecaprenyldiphospho-N-acetyl-(N-acetylglucosaminyl)muramoyl-L-alanyl-D-gamma-glutamyl-meso-2,6-diaminopimeloyl-D-alanyl-D-alanine(4-) + UDP(3-) in the cytosol. UDP-N-acetylglucosamine-N-acetylmuramyl-(pentapeptide)pyrophosphoryl-undecaprenol N-acetylglucosamine transferase (EC 2.4.1.227), encoded by LGEPGJDI_03775.
- ATP(4-) + D-glutamate(1-) + UDP-N-acetylmuramoyl-L-alaninate(3-) → ADP(3-) + hydron + phosphate + UDP-N-acetyl-alpha-D-muramoyl-L-alanyl-D-glutamate(4-) in the cytosol. UDP-N-acetylmuramoyl-L-alanyl-D-glutamate synthetase (EC 6.3.2.9), encoded by DOGFJJGP_03776.
- meso-2,6-diaminopimelic acid dizwitterion + ATP(4-) + UDP-N-acetyl-alpha-D-muramoyl-L-alanyl-D-glutamate(4-) → ADP(3-) + hydron + phosphate + UDP-N-acetyl-alpha-D-muramoyl-L-alanyl-D-gamma-glutamyl-meso-2,6-diaminoheptanedioate(4-) in the cytosol. UDP-N-acetylmuramoyl-L-alanyl-D-glutamyl-meso-2,6-diaminopimelate synthetase (EC 6.3.2.13), encoded by LGEPGJDI_03780.
- UDP-N-acetyl-alpha-D-mannosaminouronate(3-) + N-acetyl-alpha-D-glucosaminyl-1-diphospho-ditrans,polycis-undecaprenol(2-) → hydron + UDP(3-) + beta-D-ManNAcA-(1->4)-alpha-D-GlcNAc-1-diphospho-ditrans,polycis-undecaprenol(3-) in the cytosol. UDP-N-acetyl-D-mannosaminuronic acid transferase (EC 2.4.1.180), encoded by DOGFJJGP_04513.
- UDP-N-acetyl-alpha-D-glucosamine(2-) + ditrans,polycis-undecaprenyl phosphate(2-) → uridine 5'-monophosphate(2-) + N-acetyl-alpha-D-glucosaminyl-1-diphospho-ditrans,polycis-undecaprenol(2-) in the cytosol. UDP-N-acetylglucosamine:undecaprenylphosphate N-acetylglucosamine -1-phosphate transferase, encoded by LGEPGJDI_04525.
- ATP(4-) [cytosol] + coenzyme A(4-) [cytosol] + hydron [periplasm] + hexadecanoate [periplasm] → adenosine 5'-monophosphate(2-) [cytosol] + hydron [cytosol] + palmitoyl-CoA(4-) [cytosol] + diphosphate(3-) [cytosol]. fatty-acid-CoA ligase (hexadecanoate transport via vectoral Co-A coupling), encoded by LGEPGJDI_02187 or LGEPGJDI_02084.
- H2O + palmitoyl-CoA(4-) → coenzyme A(4-) + hydron + hexadecanoate in the cytosol. fatty-acid-CoA thioesterase (hexadecanoate) (EC 3.1.2.2, 3.1.2.22), encoded by LGEPGJDI_03412.
- ATP(4-) [cytosol] + coenzyme A(4-) [cytosol] + hydron [periplasm] + octadecanoate [periplasm] → adenosine 5'-monophosphate(2-) [cytosol] + hydron [cytosol] + diphosphate(3-) [cytosol] + stearoyl-CoA(4-) [cytosol]. fatty-acid-CoA ligase (octadecanoate transport via vectoral Co-A coupling), encoded by LGEPGJDI_02187 or LGEPGJDI_02084.
- H2O + stearoyl-CoA(4-) → coenzyme A(4-) + hydron + octadecanoate in the cytosol. fatty-acid-CoA thioesterase (octadecanoate) (EC 3.1.2.2), encoded by LGEPGJDI_03412.
- ATP(4-) [cytosol] + coenzyme A(4-) [cytosol] + hydron [periplasm] + octanoate [periplasm] → adenosine 5'-monophosphate(2-) [cytosol] + hydron [cytosol] + octanoyl-CoA(4-) [cytosol] + diphosphate(3-) [cytosol]. fatty-acid-CoA ligase (octanoate transport via vectoral Co-A coupling), encoded by LGEPGJDI_02084 or LGEPGJDI_02187.
- H2O + octanoyl-CoA(4-) → coenzyme A(4-) + hydron + octanoate in the cytosol. fatty-acid-CoA thioesterase (octanoate), encoded by LGEPGJDI_03412.
- ATP(4-) [cytosol] + coenzyme A(4-) [cytosol] + hydron [periplasm] + hexanoate [periplasm] → adenosine 5'-monophosphate(2-) [cytosol] + hydron [cytosol] + hexanoyl-CoA(4-) [cytosol] + diphosphate(3-) [cytosol]. fatty-acid-CoA ligase (hexanoate transport via vectoral Co-A coupling), encoded by LGEPGJDI_02084 or LGEPGJDI_02187.
- H2O + hexanoyl-CoA(4-) → coenzyme A(4-) + hydron + hexanoate in the cytosol. fatty-acid-CoA thioesterase (hexanoate), encoded by LGEPGJDI_03412.
- ATP(4-) [cytosol] + coenzyme A(4-) [cytosol] + decanoate [periplasm] + hydron [periplasm] → adenosine 5'-monophosphate(2-) [cytosol] + decanoyl-CoA(4-) [cytosol] + hydron [cytosol] + diphosphate(3-) [cytosol]. fatty-acid-CoA ligase (decanoate transport via vectoral Co-A coupling), encoded by LGEPGJDI_02084 or LGEPGJDI_02187.
- decanoyl-CoA(4-) + H2O → coenzyme A(4-) + decanoate + hydron in the cytosol. fatty-acid-CoA thioesterase (decanoate) (EC 3.1.2.2), encoded by LGEPGJDI_03412.
- ATP(4-) [cytosol] + coenzyme A(4-) [cytosol] + dodecanoate [periplasm] + hydron [periplasm] → adenosine 5'-monophosphate(2-) [cytosol] + lauroyl-CoA(4-) [cytosol] + hydron [cytosol] + diphosphate(3-) [cytosol]. fatty-acid-CoA ligase (dodecanoate transport via vectoral Co-A coupling), encoded by LGEPGJDI_02187 or LGEPGJDI_02084.
- lauroyl-CoA(4-) + H2O → coenzyme A(4-) + dodecanoate + hydron in the cytosol. fatty-acid-CoA thioesterase (dodecanoate) (EC 3.1.2.2), encoded by LGEPGJDI_03412.
- ATP(4-) [cytosol] + coenzyme A(4-) [cytosol] + hydron [periplasm] + tetradecanoate [periplasm] → adenosine 5'-monophosphate(2-) [cytosol] + hydron [cytosol] + diphosphate(3-) [cytosol] + myristoyl-CoA(4-) [cytosol]. fatty-acid-CoA ligase (tetradecanoate transport via vectoral Co-A coupling), encoded by LGEPGJDI_02187 or LGEPGJDI_02084.
- H2O + myristoyl-CoA(4-) → coenzyme A(4-) + hydron + tetradecanoate in the cytosol. fatty-acid-CoA thioesterase (tetradecanoate) (EC 3.1.2.2), encoded by LGEPGJDI_03412.
- ATP(4-) [cytosol] + coenzyme A(4-) [cytosol] + hydron [periplasm] + oleate [periplasm] → adenosine 5'-monophosphate(2-) [cytosol] + hydron [cytosol] + oleoyl-CoA(4-) [cytosol] + diphosphate(3-) [cytosol]. fatty-acid-CoA ligase (octadecenoate transport via vectoral Co-A coupling), encoded by LGEPGJDI_02084 or LGEPGJDI_02187.
- H2O + oleoyl-CoA(4-) → coenzyme A(4-) + hydron + oleate in the cytosol. fatty-acid-CoA thioesterase (octadecenoate), encoded by LGEPGJDI_03412.
- ATP(4-) [cytosol] + coenzyme A(4-) [cytosol] + hydron [periplasm] + myristoleate [periplasm] → adenosine 5'-monophosphate(2-) [cytosol] + hydron [cytosol] + diphosphate(3-) [cytosol] + (9Z)-myristoleoyl-CoA(4-) [cytosol]. fatty-acid-CoA ligase (tetradecenoate transport via vectoral Co-A coupling), encoded by LGEPGJDI_02187 or LGEPGJDI_02084.
- H2O + (9Z)-myristoleoyl-CoA(4-) → coenzyme A(4-) + hydron + myristoleate in the cytosol. fatty-acid-CoA thioesterase (tetradecenoate), encoded by LGEPGJDI_03412.
- ATP(4-) [cytosol] + coenzyme A(4-) [cytosol] + hydron [periplasm] + palmitoleate [periplasm] → adenosine 5'-monophosphate(2-) [cytosol] + hydron [cytosol] + palmitoleoyl-CoA(4-) [cytosol] + diphosphate(3-) [cytosol]. fatty-acid-CoA ligase (hexadecenoate transport via vectoral Co-A coupling), encoded by LGEPGJDI_02084 or LGEPGJDI_02187.
- H2O + palmitoleoyl-CoA(4-) → coenzyme A(4-) + hydron + palmitoleate in the cytosol. fatty-acid-CoA thioesterase (hexadecenoate), encoded by LGEPGJDI_03412.
- beta-D-fructofuranose 6-phosphate(2-) + L-glutamine → alpha-D-glucosamine 6-phosphate(1-) + L-glutamate(1-) in the cytosol. glutamine-fructose-6-phosphate transaminase (EC 2.6.1.16), encoded by DOGFJJGP_04575.
- ethanolaminium(1+) → acetaldehyde + ammonium in the cytosol. Ethanolamine ammonia-lyase (EC 4.3.1.7), encoded by LGEPGJDI_01345 and LGEPGJDI_01346.
- H2O + 1D-myo-inositol 1-phosphate(2-) → myo-inositol + phosphate in the cytosol. myo-inositol 1-phosphatase (EC 3.1.3.25), encoded by LGEPGJDI_01259.
- H2O + ditrans,polycis-undecaprenyl diphosphate(3-) → hydron + phosphate + ditrans,polycis-undecaprenyl phosphate(2-) in the cytosol. undecaprenyl-diphosphatase, encoded by LGEPGJDI_03033 or LGEPGJDI_02554 or LGEPGJDI_00661 or (DOGFJJGP_00660 and DOGFJJGP_03032).
- H2O + ditrans,polycis-undecaprenyl diphosphate(3-) → hydron + phosphate + ditrans,polycis-undecaprenyl phosphate(2-) in the periplasm. undecaprenyl-diphosphatase (periplasm), encoded by LGEPGJDI_02554 or LGEPGJDI_00661 or LGEPGJDI_03033.
- 5-dehydro-4-deoxy-D-glucuronate → 3-deoxy-D-glycero-hexo-2,5-diulosonate in the cytosol. 5-keto-4-deoxyuronate isomerase, encoded by DOGFJJGP_00978.
- UDP-alpha-D-galactose(2-) → UDP-alpha-D-galactofuranose(2-) in the cytosol. UDPgalactopyranose mutase (EC 5.4.99.9), encoded by GAP.

Genes: LGEPGJDI_00540, LGEPGJDI_04575, LGEPGJDI_04317, LGEPGJDI_04523, LGEPGJDI_04520, DOGFJJGP_01795, DOGFJJGP_04520, DOGFJJGP_01800, LGEPGJDI_04312, LGEPGJDI_03778, LGEPGJDI_03775, DOGFJJGP_01779, DOGFJJGP_03313, DOGFJJGP_02603, LGEPGJDI_03780, LGEPGJDI_03774, DOGFJJGP_03776, LGEPGJDI_03779, DOGFJJGP_01478, DOGFJJGP_04575, LGEPGJDI_01345, LGEPGJDI_01346, LGEPGJDI_01259, DOGFJJGP_01799, DOGFJJGP_04521, DOGFJJGP_04513, LGEPGJDI_04525, LGEPGJDI_02187, LGEPGJDI_02084, LGEPGJDI_03033, LGEPGJDI_02554, LGEPGJDI_00661, DOGFJJGP_00660, DOGFJJGP_03032, LGEPGJDI_03412, LGEPGJDI_03482, LGEPGJDI_03773, DOGFJJGP_00978, LGEPGJDI_01328, GAP, DOGFJJGP_01786